metaCycRxns (SysBioChalmers/RAVEN): L-tryptophan degradation to 2-amino-3-carboxymuconate semialdehyde
Organism: an organism or community that the file does not name
5 reactions.

reaction | equation | compartment | EC | gene rule | PMID
D-tryptophan:oxygen 2,3-oxidoreductase (decyclizing) | O2 + L-Tryptophan → N-formyl-L-kynurenine | several | 1.13.11.11, 1.13.11.52 | - | -
aryl-formylamine amidohydrolase | N-formyl-L-kynurenine + H2O → L-Kynurenine + Formate + H+ | several | 3.5.1.9 | - | -
Kynurenine 3-monooxygenase | L-Kynurenine + NADPH + O2 + H+ → 3-Hydroxykynurenine + NADP + H2O | several | 1.14.13.9 | - | -
Kynureninase | 3-Hydroxykynurenine + H2O → 3-Hydroxyanthranilate + L-Alanine + H+ | several | 3.7.1.3 | - | -
3-Hydroxyanthranilate:oxygen 3,4-oxidoreductase (decyclizing) | 3-Hydroxyanthranilate + O2 → 2-Amino-3-carboxymuconate semialdehyde + H+ | several | 1.13.11.6 | - | -